Reactions with no subsystem in Escherichia fergusonii B253
Subsystem of AGORA2 Escherichia fergusonii B253, a genome-scale metabolic model of Escherichia fergusonii B253, version 2.01. It holds 34 reactions and 11 genes.

1. ATP synthase (four protons for one ATP), periplasmatic (ATPS4pp)
   ADP [cytosol] + 4 H+ [periplasm] + phosphate [cytosol] -> ATP [cytosol] + H2O [cytosol] + 3 H+ [cytosol]

2. cytochrome oxidase bd (ubiquinol-8: 2 protons), periplasmatic (CYTBDpp)
   2 H+ [cytosol] + 0.5 O2 [cytosol] + Ubiquinol-8 [cytosol] -> H2O [cytosol] + 2 H+ [periplasm] + Ubiquinone-8 [cytosol]

3. formate dehydrogenase (quinone-8: 2 protons), periplasmatic (FDH2pp)
   Formate [cytosol] + 3 H+ [cytosol] + Ubiquinone-8 [cytosol] -> CO2 [cytosol] + 2 H+ [periplasm] + Ubiquinol-8 [cytosol]

4. FMNH2-dependent monooxygenase (FDMO), EC 1.14.14.5
   Reduced FMN + Isethionic acid + O2 -> FMN + glycolaldehyde + H2O + H+ + Sulfite  (cytosol)
   Genes: ERIG_RS11465

5. FMNH2-dependent monooxygenase (methanesulfonate) (FDMO2), EC 1.14.14.34, 1.14.14.5, 1.14.14.
   Reduced FMN + methanesulfonate + O2 -> formaldehyde + FMN + H2O + H+ + Sulfite  (cytosol)
   Genes: ERIG_RS11465

6. FMNH2-dependent monooxygenase (ethanesulfonate) (FDMO3)
   ethanesulfonate + Reduced FMN + O2 -> Acetaldehyde + FMN + H2O + H+ + Sulfite  (cytosol)
   Genes: ERIG_RS11465

7. FMNH2-dependent monooxygenase (butanesulfonate) (FDMO4), EC 1.14.14.5
   butanesulfonate + Reduced FMN + O2 -> Butanal + FMN + H2O + H+ + Sulfite  (cytosol)
   Genes: ERIG_RS11465

8. FMN-dependent monooxygenase (hexanesulfonate) (FDMO5)
   Reduced FMN + hexanesulfonate + O2 -> FMN + H2O + H+ + hexanal + Sulfite  (cytosol)
   Genes: ERIG_RS11465

9. FMNH2-dependent monooxygenase (sulfoacetate) (FDMO6)
   Reduced FMN + O2 + sulfoacetate -> FMN + glyoxylate + H2O + H+ + Sulfite  (cytosol)
   Genes: ERIG_RS11465

10. frdo (FRDO), EC 1.18.1.2
   Reduced ferredoxin + NADP+ -> Oxidized ferredoxin + H+ + NADPH  (cytosol)
   Genes: ERIG_RS03580

11. hydrogenase (ubiquinone-8: 2 protons), periplasmatic (HYD1pp)
   Hydrogen [cytosol] + 2 H+ [cytosol] + Ubiquinone-8 [cytosol] -> 2 H+ [periplasm] + Ubiquinol-8 [cytosol]

12. NADH dehydrogenase (ubiquinone-8 ) (NADH5), EC 1.6.5.3
   H+ + NADH + Ubiquinone-8 -> NAD+ + Ubiquinol-8  (cytosol)
   Genes: ERIG_RS14990

13. NADH dehydrogenase (ubiquinone-8 & 3.5 protons), periplasmatic (NADH6pp)
   4.5 H+ [cytosol] + NADH [cytosol] + Ubiquinone-8 [cytosol] -> 3.5 H+ [periplasm] + NAD+ [cytosol] + Ubiquinol-8 [cytosol]

14. Nitrate reductase (Ubiquinol-8), periplasmatic (NO3R1pp)
   2 H+ [cytosol] + Nitrate [cytosol] + Ubiquinol-8 [cytosol] -> H2O [cytosol] + 2 H+ [periplasm] + Nitrite [cytosol] + Ubiquinone-8 [cytosol]

15. nitrite Reductase (NADH) (NTRIR2x), EC 1.7.1.15
   5 H+ + 3 NADH + Nitrite -> 2 H2O + 3 NAD+ + Ammonium  (cytosol)
   Genes: 550694.3.3544_49.peg

16. Nitrite reductase (NADP) (NTRIR2y), EC 1.7.1.4
   5 H+ + 3 NADPH + Nitrite -> 2 H2O + 3 NADP+ + Ammonium  (cytosol)
   Genes: 550694.3.3544_49.peg

17. Respiratory nitrate reductase, periplasmic (Ubiquinol), periplasmatic (NO3rPuqpp)
   Nitrate [periplasm] + Ubiquinol-8 [cytosol] -> H2O [periplasm] + Nitrite [periplasm] + Ubiquinone-8 [cytosol]

18. Cytochrome oxidase, proton pump (Menaquinol), periplasmatic (CYOmqpp)
   4 H+ [cytosol] + Menaquinol 8 [cytosol] + 0.5 O2 [cytosol] -> H2O [cytosol] + 4 H+ [periplasm] + Menaquinone 8 [cytosol]

19. Hydrogenase (menaquinone8: 2 protons), periplasmatic (HYD2pp)
   Hydrogen [cytosol] + 2 H+ [cytosol] + Menaquinone 8 [cytosol] -> 2 H+ [periplasm] + Menaquinol 8 [cytosol]

20. cytochrome oxidase bd (menaquinol-8: 2 protons), periplasmatic (CYTBD2pp)
   2 H+ [cytosol] + Menaquinol 8 [cytosol] + 0.5 O2 [cytosol] -> H2O [cytosol] + 2 H+ [periplasm] + Menaquinone 8 [cytosol]

21. NADH dehydrogenase (menaquinone-8 & 0 protons) (NADH10), EC 1.6.5.3
   H+ + Menaquinone 8 + NADH -> Menaquinol 8 + NAD+  (cytosol)
   Genes: ERIG_RS14990

22. Dimethyl sulfoxide reductase (Menaquinol 8) (DMSOR1), EC 1.8.5.3
   Dimethyl sulfoxide + Menaquinol 8 -> Dimethyl sulfide + H2O + Menaquinone 8  (cytosol)
   Genes: ERIG_RS06100 and ERIG_RS06090 and ERIG_RS06095

23. bio1
   0.0079397 10-Formyltetrahydrofolate + 0.0079397 2-Demethylmenaquinone 8 + 0.0079397 5-Methyltetrahydrofolate + 0.0079397 acyl carrier protein + 0.0018061 Peptidoglycan polymer (n subunits) + 0.0079397 Adenosylcobalamin + 0.26756 L-alanine + 0.0079397 S-Adenosyl-L-methionine + 0.1934 L-arginine + 0.14833 L-asparagine + 0.14833 L-aspartate + 41.2914 ATP + 0.0079397 calcium(2+) + 0.0079397 Chloride + 0.0085871 cardiolipin (tetraoctadecanoyl, n-C18:0) + 0.0085871 cardiolipin (14-methyl-hexadecanoyl, anteiso-C17) + 0.0085871 cardiolipin (15-methyl-hexadecanoyl, iso-C17) + 0.0079397 CoA + 0.0079397 Co2+ + 0.025039 core oligosaccharide lipid A + 0.026124 CTP + 0.0079397 Cu2+ + 0.056954 L-cysteine + 0.013464 dATP + 0.01341 dCTP + 0.01341 dGTP + DNA replication + 0.02504 dTDP-L-rhamnose + 0.013464 dTTP + 0.0079397 FAD + 0.0079397 Fe2+ + 0.0079397 Fe3+ + 0.261 L-glutamine + 0.261 L-glutamate + 0.40933 Glycine + 0.0079397 Reduced glutathione + 0.042403 GTP + 41.257 H+ + 0.081948 L-histidine + 0.27043 L-isoleucine + 0.0079397 potassium + 0.02504 KDO(2)-lipid IV(A) with laurate + 0.34746 L-leucine + 0.3237 L-lysine + 0.1135 L-methionine + 0.0079397 magnesium + 0.0079397 Mn2+ + 0.0079397 Menaquinone 8 + 0.0079397 NAD+ + 0.0079397 NADP+ + 0.0085871 phosphatidylethanolamine (dioctadecanoyl, n-C18:0) + 0.0085871 Phosphatidylethanolamine (14-methyl-hexadecanoyl, anteiso-C17) + 0.0085871 Phosphatidylethanolamine (15-methyl-hexadecanoyl, iso-C17) + 0.0085871 Phosphatidylglycerol (dioctadecanoyl, n-C18:0) + 0.0085871 Phosphatidylglycerol (14-methyl-hexadecanoyl, anteiso-C17) + 0.0085871 Phosphatidylglycerol (15-methyl-hexadecanoyl, iso-C17) + 0.17619 L-phenylalanine + 0.0079397 Protoheme + 0.16103 L-proline + Protein biosynthesis + 0.0079397 Putrescine + 0.0079397 Pyridoxal 5-phosphate + 0.0079397 Ubiquinone-8 + 0.0079397 Riboflavin + RNA transcription + 0.21675 L-serine + 0.0079397 Siroheme + 0.0079397 sulfate + 0.0079397 Spermidine + 0.0079397 5,6,7,8-Tetrahydrofolate + 0.0079397 Thiamine diphosphate + 0.18684 L-threonine + 0.054496 L-tryptophan + 0.11104 L-tyrosine + 0.0018061 Undecaprenyl diphosphate + 0.028225 UTP + 0.30772 L-valine + 0.0079397 Zinc -> 0.0072242 Peptidoglycan polymer (n-1 subunits) + 41.257 ADP + 0.0079397 apoprotein + Produced biomass + 0.0079397 Cobinamide + 0.0079397 5,6-Dimethylbenzimidazole + 45.354 H2O + 41.2491 phosphate + 0.18489 Diphosphate  (cytosol)

24. Dimethyl sulfoxide reductase (Menaquinol), periplasmatic (DMSORmqpp)
   Dimethyl sulfoxide [periplasm] + Menaquinol 8 [cytosol] -> Dimethyl sulfide [periplasm] + H2O [periplasm] + Menaquinone 8 [cytosol]

25. Nitrate reductase (Menaquinol-8), periplasmatic (NO3R2pp)
   2 H+ [cytosol] + Menaquinol 8 [cytosol] + Nitrate [cytosol] -> H2O [cytosol] + 2 H+ [periplasm] + Menaquinone 8 [cytosol] + Nitrite [cytosol]

26. Respiratory nitrate reductase, periplasmic (Menaquinol), periplasmatic (NO3rPmqpp)
   Menaquinol 8 [cytosol] + Nitrate [periplasm] -> H2O [periplasm] + Menaquinone 8 [cytosol] + Nitrite [periplasm]

27. Trimethylamine N-oxide reductase (menaquinol 8) (TMAOR1), EC 1.6.6.9
   H+ + Menaquinol 8 + Trimethylamine N-oxide -> H2O + Menaquinone 8 + trimethylamine  (cytosol)
   Genes: ERIG_RS06100 and ERIG_RS06090 and ERIG_RS06095

28. Trimethylamine N-oxide reductase menaquinol 8 (extracellular) irreversible, periplasmatic (TMAOR1epp)
   H+ [periplasm] + Menaquinol 8 [cytosol] + Trimethylamine N-oxide [periplasm] -> H2O [periplasm] + Menaquinone 8 [cytosol] + trimethylamine [periplasm]

29. Trimethylamine N-oxide reductase demethylmenaquinol 8 (extracellular), periplasmatic (TMAOR2epp)
   2-Demethylmenaquinol 8 [cytosol] + H+ [periplasm] + Trimethylamine N-oxide [periplasm] <-> 2-Demethylmenaquinone 8 [cytosol] + H2O [periplasm] + trimethylamine [periplasm]

30. Hydrogenase (Demethylmenaquinone-8: 2 protons) (HYD3), EC 1.12.99.6
   2-Demethylmenaquinone 8 + Hydrogen -> 2-Demethylmenaquinol 8  (cytosol)
   Genes: (ERIG_RS11620 or ERIG_RS20615) and (ERIG_RS11625 or ERIG_RS20600)

31. Dimethyl sulfoxide reductase (Demethylmenaquinol 8) (DMSOR2), EC 1.8.5.3
   2-Demethylmenaquinol 8 + Dimethyl sulfoxide -> 2-Demethylmenaquinone 8 + Dimethyl sulfide + H2O  (cytosol)
   Genes: ERIG_RS06090 and ERIG_RS06100 and ERIG_RS06095

32. NADH dehydrogenase (demethylmenaquinone-8 & 0 protons) (NADH9), EC 1.6.5.3
   2-Demethylmenaquinone 8 + H+ + NADH -> 2-Demethylmenaquinol 8 + NAD+  (cytosol)
   Genes: ERIG_RS14990

33. Dimethyl sulfoxide reductase (2-demethylmenaquinone), periplasmatic (DMSORdmqpp)
   2-Demethylmenaquinol 8 [cytosol] + Dimethyl sulfoxide [periplasm] -> 2-Demethylmenaquinone 8 [cytosol] + Dimethyl sulfide [periplasm] + H2O [periplasm]

34. Trimethylamine N-oxide reductase (demethylmenaquinol 8) (TMAOR2), EC 1.6.6.9
   2-Demethylmenaquinol 8 + H+ + Trimethylamine N-oxide -> 2-Demethylmenaquinone 8 + H2O + trimethylamine  (cytosol)
   Genes: ERIG_RS06095 and ERIG_RS06090 and ERIG_RS06100

Genes: ERIG_RS06100, ERIG_RS06090, ERIG_RS06095, ERIG_RS11465, ERIG_RS03580, ERIG_RS11620, ERIG_RS20615, ERIG_RS11625, ERIG_RS20600, ERIG_RS14990, 550694.3.3544_49.peg